Cardiolipin Biosynthesis CL(i-15:0/24:0/24:0/a-25:0) (SMP0345291)

Organism: Mus musculus
Category: Metabolite Pathway / Metabolic

Description
Cardiolipin (CL) is an important component of the inner mitochondrial membrane where it constitutes about 20% of the total lipid composition. It is essential for the optimal function of numerous enzymes that are involved in mitochondrial energy metabolism (Wikipedia). Cardiolipin biosynthesis occurs mainly in the mitochondria, but there also exists an alternative synthesis route for CDP-diacylglycerol that takes place in the endoplasmic reticulum. This second route may supplement this pathway. All membrane-localized enzymes are coloured dark green in the image. First, dihydroxyacetone phosphate (or glycerone phosphate) from glycolysis is used by the cytosolic enzyme glycerol-3-phosphate dehydrogenase [NAD(+)] to synthesize sn-glycerol 3-phosphate. Second, the mitochondrial outer membrane enzyme glycerol-3-phosphate acyltransferase esterifies an acyl-group to the sn-1 position of sn-glycerol 3-phosphate to form 1-acyl-sn-glycerol 3-phosphate (lysophosphatidic acid or LPA). Third, the enzyme 1-acyl-sn-glycerol-3-phosphate acyltransferase converts LPA into phosphatidic acid (PA or 1,2-diacyl-sn-glycerol 3-phosphate) by esterifying an acyl-group to the sn-2 position of the glycerol backbone. PA is then transferred to the inner mitochondrial membrane to continue cardiolipin synthesis. Fourth, magnesium-dependent phosphatidate cytidylyltransferase catalyzes the conversion of PA into CDP-diacylglycerol. Fifth, CDP-diacylglycerol--glycerol-3-phosphate 3-phosphatidyltransferase synthesizes phosphatidylglycerophosphate (PGP). Sixth, phosphatidylglycerophosphatase and protein-tyrosine phosphatase dephosphorylates PGP to form phosphatidylglycerol (PG). Last, cardiolipin synthase catalyzes the synthesis of cardiolipin by transferring a phosphatidyl group from a second CDP-diacylglycerol to PG. It requires a divalent metal cation cofactor.

References
PMID 3027100, PMID 3755721, PMID 3015943, PMID 1721057, PMID 16682971, PMID 16141072